Glycerolipid and Glycerophospholipid Metabolism in Bacteria in Klebsiella pneumoniae subsp. pneumoniae MGH 78578
Subsystem of Klebsiella_pneumoniae_MGH_78578_SEED_model (yw595/SEED), a genome-scale metabolic model of Klebsiella pneumoniae subsp. pneumoniae MGH 78578. It holds 3 reactions and 13 genes.

- NAD + Glycerol ⇌ NADH + H+ + D-Glyceraldehyde in the cytosol. Glycerol:NAD+ oxidoreductase (EC 1.1.1.2), encoded by (peg.1865) or (peg.2216) or (peg.2451) or (peg.3532) or (peg.4063 and peg.4064) or (peg.4698).
- H2O + NAD + D-Glyceraldehyde ⇌ NADH + 2 H+ + Glycerate in the cytosol. D-Glyceraldehyde:NAD+ oxidoreductase (EC 1.2.1.3), encoded by (peg.2995) or (peg.3366) or (peg.549).
- ATP + Glycerate ⇌ ADP + 3-Phosphoglycerate in the cytosol. ATP:(R)-glycerate 3-phosphotransferase (EC 2.7.1.31), encoded by (peg.1707) or (peg.3127) or (peg.3580).